Lactobacillus rhamnosus GG ATCC 53103 (Tjmoutinho/Lactobacillus): Carbon fixation in photosynthetic organisms
Organism: Lacticaseibacillus rhamnosus GG
4 reactions and 6 genes.
The model file names no subsystems; reactions are grouped by the subsystem or pathway that their identifiers have in BiGG, VMH, KEGG or MetaCyc, so a group may be only a fragment of its pathway.

1. Sedoheptulose 1,7-bisphosphate D-glyceraldehyde-3-phosphate-lyase, EC 4.1.2.-, 4.1.2.13
   Sedoheptulose 1,7-bisphosphate ⇌ Glycerone-phosphate + D-Erythrose4-phosphate  (cytosol)
   Genes: 568703_._30_._peg_._198 or 568703_._30_._peg_._523

2. D-Fructose 6-phosphate:D-glyceraldehyde-3-phosphate glycolaldehyde transferase, EC 2.2.1.1
   D-fructose-6-phosphate + Glyceraldehyde3-phosphate ⇌ D-Xylulose5-phosphate + D-Erythrose4-phosphate  (cytosol)
   Genes: 568703_._30_._peg_._408 or 568703_._30_._peg_._407

3. Sedoheptulose 1,7-bisphosphate 1-phosphohydrolase, EC 3.1.3.11, 3.1.3.37
   H2O + Sedoheptulose 1,7-bisphosphate → Phosphate + Sedoheptulose7-phosphate  (cytosol)
   Genes: 568703_._30_._peg_._1215

4. D-fructose-6-phosphate D-erythrose-4-phosphate-lyase (adding phosphate; acetyl-phosphate-forming), EC 4.1.2.22
   Phosphate + D-fructose-6-phosphate → H2O + Acetylphosphate + D-Erythrose4-phosphate  (cytosol)
   Genes: 568703_._30_._peg_._205